One subsystem of SRR9222184.asm1 (Gibbons-Lab/2021_microbiome_course_data), a genome-scale metabolic model of an organism or community that the file does not name: 15 reactions and 21 genes.
The model file names no subsystems; reactions are grouped by the subsystem or pathway that their identifiers have in BiGG, VMH, KEGG or MetaCyc, so a group may be only a fragment of its pathway.

- Acetate + ATP <=> Acetyl phosphate + ADP in the cytosol. Acetate kinase (EC 2.7.2.1, 2.7.2.15), encoded by k79_101_8. Rhea 11352, 11353; KEGG R00315; MetaNetX MNXR95269.
- Acetyl-CoA + Phosphate <=> Acetyl phosphate + CoA in the cytosol. Phosphotransacetylase (EC 2.3.1.8), encoded by k79_29_59 or k79_50_77. Rhea 19521, 19522; KEGG R00230; MetaNetX MNXR103319.
- L-Lactaldehyde + NAD+ <=> H+ + Methylglyoxal + NADH in the cytosol. Alcohol dehydrogenase (L-lactaldehyde) (EC 1.1.1.21, 1.1.1.6, 1.1.1.78), encoded by k79_88_7. KEGG R02531, R10715; MetaNetX MNXR95715.
- H2O + Methylglyoxal + NAD+ => 2 H+ + NADH + Pyruvate in the cytosol. PANO, encoded by k79_100_27.
- D-3-Amino-isobutanoate + Pyruvate <=> 2-Methyl-3-oxopropanoate + L-Alanine in the cytosol. D3AIBT, no gene assigned.
- D-Lactate + NAD+ <=> H+ + NADH + Pyruvate in the cytosol. D-lactate dehydrogenase (EC 1.1.1.28), encoded by k79_88_3. Rhea 16369, 16370; KEGG R00704; MetaNetX MNXR101037.
- CoA + Pyruvate => Acetyl-CoA + Formate in the cytosol. Pyruvate formate lyase (EC 2.3.1.54), encoded by k79_29_46 or k79_29_47 or k79_9_78 or (k79_29_46 and k79_29_47). Rhea 11844, 11845; KEGG R00212; MetaNetX MNXR102514.
- Acetaldehyde + CoA + NAD+ <=> Acetyl-CoA + H+ + NADH in the cytosol. Acetaldehyde dehydrogenase (acetylating) (EC 1.2.1.10), encoded by k79_126_81 or k79_22_32 or k79_50_45. Rhea 23288, 23289; KEGG R00228; MetaNetX MNXR95210.
- CoA + Flavodoxin (oxidized) - obsolete + H+ + Pyruvate => Acetyl-CoA + CO2 + Flavodoxin (reduced) - obsolete in the cytosol. Pyruvate flavodoxin oxidoreductase (EC 1.2.7.-, 1.2.7.1), encoded by k79_56_12. KEGG R10866; MetaNetX MNXR102515.
- Acetol cytosol + H+ + NADPH => (S)-Propane-1,2-diol + NADP+ in the cytosol. Aldose reductase (acetol), encoded by k79_39_9 or k79_50_45 or k79_91_10. MetaNetX MNXR95789.
- L-Lactate <=> D-Lactate in the cytosol. Lactate racemase (EC 5.1.2.1), encoded by k79_127_49. Rhea 10960, 10961; KEGG R01450; MetaNetX MNXR101281.
- ATP [cytosol] + H2O [cytosol] + Sodium [cytosol] => ADP [cytosol] + H+ [cytosol] + Sodium [extracellular space] + Phosphate [cytosol]. Sodium transport out via ABC system (EC 3.6.3.15, 3.6.3.7), encoded by k79_23_51 or k79_42_33. Rhea 14633, 14634; MetaNetX MNXR101802.
- H+ + Oxaloacetate => CO2 + Pyruvate in the cytosol. Oxaloacetate decarboxylase (EC 1.1.1.38, 1.1.1.40, 4.1.1.3), encoded by k79_50_77 or k79_61_29. Rhea 15641, 15642; KEGG R00217; MetaNetX MNXR102097.
- Acetaldehyde + H+ + NADH <=> Ethanol + NAD+ in the cytosol. Alcohol dehydrogenase  reverse rxn  acetaldehyde   ethanol (EC 1.1.1.1, 1.1.1.71), encoded by k79_46_39. Rhea 25290, 25291; KEGG R00754; MetaNetX MNXR95725.
- Ethanol + NAD+ <=> Acetaldehyde + H+ + NADH in the cytosol. Alcohol dehydrogenase (ethanol) (EC 1.1.1.1, 1.1.1.71), encoded by k79_126_81 or k79_22_32 or k79_46_39 or k79_50_45 or k79_55_30. Rhea 25290, 25291; KEGG R00754; MetaNetX MNXR95725.

Subsystem: Pyruvate metabolism